One subsystem of Lactobacillus iners AB-1 (Tjmoutinho/Lactobacillus), a genome-scale metabolic model of Lactobacillus iners: 5 reactions and 5 genes.
The model file names no subsystems; reactions are grouped by the subsystem or pathway that their identifiers have in BiGG, VMH, KEGG or MetaCyc, so a group may be only a fragment of its pathway.

- L-Arabinose <=> L-Ribulose in the cytosol. L-Arabinose aldose-ketose-isomerase (EC 5.3.1.4), encoded by 713605_._5_._peg_._721.
- Xylose <=> D-Lyxulose in the cytosol. D-xylose aldose-ketose-isomerase (EC 5.3.1.5), encoded by 713605_._5_._peg_._725.
- UTP + Glucose-1-phosphate <=> PPi + UDP-glucose in the cytosol. UTP:alpha-D-glucose-1-phosphate uridylyltransferase (EC 2.7.7.9), encoded by 713605_._5_._peg_._816.
- H2O + Digalacturonate <=> 2 D-Galacturonate in the cytosol. rxn05122 (EC 3.2.1.67), encoded by 713605_._5_._peg_._1144.
- L-Xylulose 1-phosphate <=> Glycerone-phosphate + Glycolaldehyde in the cytosol. L-xylulose 1-phosphate glycolaldehyde-lyase (glycerone-phosphate-forming) (EC 4.1.2.19), encoded by 713605_._5_._peg_._803.

Subsystem: Pentose and glucuronate interconversions